AGORA2 Paenibacillus sp HGH0039: Beta-alanine metabolism
Organism: Paenibacillus sp HGH0039
4 reactions and 6 genes.
Reactions are grouped by the subsystem they have in other AGORA2 strains.

- 4-Aminobutanal + H2O + NAD+ => 4-Aminobutanoate + 2 H+ + NADH in the cytoplasm. Aminobutyraldehyde Dehydrogenase (EC 1.2.1.-, 1.2.1.19, 1.2.1.3), encoded by HMPREF1207_RS06260 or HMPREF1207_RS23195 or HMPREF1207_RS00435.
- 4-Aminobutanal + H2O + NADP+ <=> 4-Aminobutanoate + 2 H+ + NADPH in the cytoplasm. 4-Aminobutyraldehyde:nad[c]+ oxidoreductase (EC 1.2.1.3), encoded by HMPREF1207_RS06260 or HMPREF1207_RS00435 or HMPREF1207_RS23195.
- L-aspartate + H+ => beta-alanine + CO2 in the cytoplasm. Aspartate 1-Decarboxylase (EC 4.1.1.11, 4.1.1.15), encoded by HMPREF1207_RS08290 or HMPREF1207_RS22610 or HMPREF1207_RS27175.
- beta-Aminopropion aldehyde + H2O + NAD+ => beta-alanine + 2 H+ + NADH in the cytoplasm. Beta-Aminopropion Aldehyde:NAD+ Oxidoreductase, encoded by HMPREF1207_RS06260 or HMPREF1207_RS23195 or HMPREF1207_RS00435.

Genes: HMPREF1207_RS06260, HMPREF1207_RS23195, HMPREF1207_RS00435, HMPREF1207_RS08290, HMPREF1207_RS22610, HMPREF1207_RS27175